One subsystem of Generated by homology with MetaCyc database (JunGeng/Microbiota-D3), a genome-scale metabolic model of Streptococcus salivarius: 5 reactions and 5 genes.

1. 4-hydroxy-tetrahydrodipicolinate synthase, EC 4.3.3.7
   L-aspartate 4-semialdehyde + pyruvate → (2S,4S)-4-hydroxy-2,3,4,5-tetrahydrodipicolinate + H+ + H2O  (system)
   Genes: WP_038676217.1
   Evidence: PMID 20503968
   KEGG R10147, R02292

2. 4-hydroxy-tetrahydrodipicolinate reductase, EC 1.17.1.8
   (2S,4S)-4-hydroxy-2,3,4,5-tetrahydrodipicolinate + NADH-P-OR-NOP + H+ → (S)-2,3,4,5-tetrahydrodipicolinate + NAD(P)+ + H2O  (system)
   Genes: WP_038675378.1
   Evidence: PMID 4378965
   Rhea 35333; KEGG R04199, R04198

3. diaminopimelate decarboxylase, EC 4.1.1.20
   meso-diaminopimelate + H+ → CO2 + L-lysine  (system)
   Genes: WP_002886527.1
   Rhea 15102; KEGG R00451

4. aspartate kinase;aspartokinase, EC 2.7.2.4
   ATP + L-aspartate → ADP + L-aspartyl-4-phosphate  (system)
   Genes: WP_038675348.1
   Rhea 23779; KEGG R00480

5. aspartate semialdehyde dehydrogenase;aspartate-beta-semialdehyde dehydrogenase;aspartate-semialdehyde dehydrogenase, EC 1.2.1.11
   L-aspartate 4-semialdehyde + NADP+ + phosphate ⇌ L-aspartyl-4-phosphate + NADPH + H+  (system)
   Genes: WP_003093217.1
   Rhea 24287; KEGG R02291

Genes: WP_038676217.1, WP_002886527.1, WP_038675378.1, WP_038675348.1, WP_003093217.1

Subsystem: L-lysine biosynthesis VI